One subsystem of Path2Models BMID000000140932, a genome-scale metabolic model of Niastella koreensis (strain DSM 17620 / KACC 11465 / GR20-10): 19 reactions and 24 genes.
The model assigns no subsystems; reactions are grouped by the KEGG pathway of their KEGG reaction, so a group may be only a fragment of its pathway. Arrows are two-way because the pipeline did not curate directions.

reaction | equation | compartment | EC | gene rule | PMID
4-hydroxy-3-polyprenylbenzoate carboxy-lyase | H(+) + 4-Hydroxy-3-polyprenylbenzoate <=> CO(2) + 2-Polyprenylphenol | intracellular | 4.1.1.- | Niako_1562 or Niako_4538 | -
3-octaprenyl-4-hydroxybenzoate carboxy-lyase | H(+) + 4-hydroxy-3-octaprenylbenzoate <=> CO(2) + 2-octaprenylphenol | intracellular | 4.1.1.- | Niako_1562 or Niako_4538 or MetaCyc_GHC3_1580_MONOMER or MetaCyc_GHC3_4576_MONOMER | -
R04987 | 3-(all-trans-octaprenyl)benzene-1,2-diol + H2O + NADP(+) <=> H(+) + 2-octaprenylphenol + dioxygen + NADPH | intracellular | 1.14.13.- | - | -
4-Hydroxyphenylpyruvate:oxygen oxidoreductase (hydroxylating,decarboxylating) | CO(2) + homogentisate <=> 3-(4-hydroxyphenyl)pyruvate + dioxygen | intracellular | 1.13.11.27 | Niako_2565 or MetaCyc_GHC3_2588_MONOMER | -
L-tyrosine:2-oxoglutarate aminotransferase | 2-oxoglutarate + L-tyrosine zwitterion <=> 3-(4-hydroxyphenyl)pyruvate + L-glutamate | intracellular | 2.6.1.1, 2.6.1.5, 2.6.1.57, 2.6.1.9 | Niako_0287 or Niako_1001 or Niako_6088 or Niako_4494 | -
all-trans-polyprenyl diphosphate:1,4-dihydroxy-2-naphthoate polyprenyltransferase | 1,4-dihydroxy-2-naphthoate + all-trans-Octaprenyl diphosphate <=> diphosphate(3-) + CO(2) + 2-Demethylmenaquinone | intracellular | 2.5.1.74 | Niako_5527 | -
S-adenosyl-L-methione:demethylmenaquinone methyltransferase | H(+) + S-adenosyl-L-homocysteine + Menaquinone <=> S-adenosyl-L-methionine + 2-Demethylmenaquinone | intracellular | 2.1.1.163 | Niako_5542 | -
R06859 | H(+) + Phylloquinone + S-adenosyl-L-homocysteine <=> S-adenosyl-L-methionine + demethylphylloquinone | intracellular | 2.1.1.163 | Niako_5542 | -
R06858 | 1,4-dihydroxy-2-naphthoate + Phytyl diphosphate <=> diphosphate(3-) + CO(2) + demethylphylloquinone | intracellular | 2.5.1.- | Niako_5527 | -
Polyisopentenylpyrolinate:4-hydroxybenzoate nonaprenyltransferase | H(+) + diphosphate(3-) + 4-Hydroxy-3-polyprenylbenzoate <=> 4-hydroxybenzoate + all-trans-Polyprenyl diphosphate | intracellular | 2.5.1.-, 2.5.1.39 | Niako_1625 or Niako_4435 | -
all-trans-octaprenyl-diphosphate:4-hydroxybenzoate 3-octaprenyltransferase | 4-hydroxybenzoate + all-trans-Octaprenyl diphosphate <=> diphosphate(3-) + 4-hydroxy-3-octaprenylbenzoate | intracellular | 2.5.1.-, 2.5.1.39 | Niako_1625 or Niako_4435 or MetaCyc_GHC3_1645_MONOMER or MetaCyc_GHC3_4473_MONOMER or MetaCyc_GHC3_5586_MONOMER | -
4-Hydroxybenzoyl-CoA hydrolase | H2O + 4-hydroxybenzoyl-CoA(4-) <=> H(+) + CoA + 4-hydroxybenzoate | intracellular | 3.1.2.23 | MetaCyc_GHC3_4452_MONOMER | -
R08774 | S-adenosyl-L-homocysteine + 2-Polyprenyl-3-methyl-6-methoxy-1,4-benzoquinone <=> S-adenosyl-L-methionine + 2-Polyprenyl-6-methoxy-1,4-benzoquinone | intracellular | 2.1.1.201 | Niako_5542 | -
methyltransferase | H(+) + S-adenosyl-L-homocysteine + 2-Octaprenyl-3-methyl-6-methoxy-1,4-benzoquinone <=> S-adenosyl-L-methionine + 6-methoxy-2-octaprenyl-1,4-benzoquinone | intracellular | 2.1.1.163, 2.1.1.201 | Niako_5542 | -
S-adenosyl-L-methionine:3-(all-trans-octaprenyl)benzene-1,2-diol 2-O-methyltransferase | H(+) + 2-methoxy-6-(all-trans-octaprenyl)phenol + S-adenosyl-L-homocysteine <=> S-adenosyl-L-methionine + 3-(all-trans-octaprenyl)benzene-1,2-diol | intracellular | 2.1.1.222, 2.1.1.64 | MetaCyc_GHC3_1402_MONOMER or MetaCyc_GHC3_1444_MONOMER or MetaCyc_GHC3_5588_MONOMER | -
NADH:menaquinone oxidoreductase | H(+) + NADH(2-) + Menaquinone <=> NAD(+) + Menaquinol | intracellular | 1.6.5.2 | Niako_0868 | -
NADH:phylloquinone oxidoreductase | H(+) + NADH(2-) + Phylloquinone <=> phyllohydroquinone + NAD(+) | intracellular | 1.6.5.2 | Niako_0868 | -
R08588 | 2 H(+) + cyclic dehypoxanthinylfutalosinate <=> dehypoxanthine futalosinate | intracellular | 1.21.-.- | MetaCyc_GHC3_6517_MONOMER | -
futalosine ribohydrolase | H2O + futalosine <=> hypoxanthine + dehypoxanthine futalosinate | intracellular | 3.2.2.26 | MetaCyc_GHC3_5129_MONOMER | -

Genes: Niako_1562, Niako_4538, MetaCyc_GHC3_1580_MONOMER, MetaCyc_GHC3_4576_MONOMER, Niako_2565, MetaCyc_GHC3_2588_MONOMER, Niako_1625, Niako_4435, MetaCyc_GHC3_1645_MONOMER, MetaCyc_GHC3_4473_MONOMER, MetaCyc_GHC3_5586_MONOMER, Niako_5542, Niako_5527, Niako_0868, Niako_0287, Niako_1001, Niako_6088, Niako_4494, MetaCyc_GHC3_6517_MONOMER, MetaCyc_GHC3_1402_MONOMER, MetaCyc_GHC3_1444_MONOMER, MetaCyc_GHC3_5588_MONOMER, MetaCyc_GHC3_5129_MONOMER, MetaCyc_GHC3_4452_MONOMER

Subsystem: Ubiquinone and other terpenoid-quinone biosynthesis